One subsystem of AUG15_reduced_model_CF_WT_P4_Bio141 (LewisLabUCSD/iCHO3K), a genome-scale metabolic model of an organism or community that the file does not name: 44 reactions and 13 genes.

1. chondroitin sulfate A proteoglycan protease, lysosome (endosome)
   h2o + chondroitin sulfate a (galnac4s-glca) proteoglycan => protein-linked serine residue (glycosaminoglycan attachment site) + chondroitin sulfate a (galnac4s-glca), free chain  (lysosome)
   Genes: Hyal1

2. Beta-N-Acetylhexosaminidase A, Lysosomal
   2 h2o + chondroitin sulfate a (galnac4s-glca), free chain => H+ + sulfate + n-acetyl-d-galactosamine + chondroitin sulfate a (galnac4s-glca), degradation product 2  (lysosome)
   Genes: Hexa or (Hexa and LOC100756663 and LOC100756951 and LOC100766960)

3. beta-glucuronidase, lysosomal
   h2o + chondroitin sulfate a (galnac4s-glca), degradation product 2 => d-glucuronate + chondroitin sulfate a (galnac4s-glca), degradation product 3  (lysosome)
   Genes: Gusb

4. N-acetylgalactosamine-4-sulfatase, lysosomal
   h2o + chondroitin sulfate a (galnac4s-glca), degradation product 3 <=> H+ + sulfate + chondroitin sulfate a (galnac4s-glca), degradation product 4  (lysosome)
   Genes: Arsb

5. beta-N-acetylhexosaminidase, lysosomal
   h2o + chondroitin sulfate a (galnac4s-glca), degradation product 4 => n-acetyl-d-galactosamine + chondroitin sulfate a (galnac4s-glca), degradation product 5  (lysosome)
   Genes: Hexa or (Hexa and LOC100756663 and LOC100756951 and LOC100766960)

6. degradation of proteoglycan linkage region, lysosomal
   4 h2o + chondroitin sulfate a (galnac4s-glca), degradation product 5 => H+ + 2 d-galactose + d-glucuronate + sulfate + aldehydo-d-xylose  (lysosome)

7. N-acetylgalactosamine-4-sulfatase, lysosomal
   h2o + chondroitin sulfate a (galnac4s-glca), free chain <=> H+ + sulfate + chondroitin sulfate a (galnac4s-glca), degradation product 1  (lysosome)
   Genes: Arsb

8. beta-N-acetylhexosaminidase, lysosomal
   h2o + chondroitin sulfate a (galnac4s-glca), degradation product 1 => n-acetyl-d-galactosamine + chondroitin sulfate a (galnac4s-glca), degradation product 2  (lysosome)
   Genes: Hexa or (Hexa and LOC100756663 and LOC100756951 and LOC100766960)

9. N-acetylgalactosamine-4-sulfatase, lysosomal
   h2o + chondroitin sulfate b / dermatan sulfate (idoa2s-galnac4s), free chain <=> H+ + sulfate + chondroitin sulfate b / dermatan sulfate (idoa2s-galnac4s), degradation product 1  (lysosome)
   Genes: Arsb

10. beta-N-acetylhexosaminidase, lysosomal
   h2o + chondroitin sulfate b / dermatan sulfate (idoa2s-galnac4s), degradation product 1 => n-acetyl-d-galactosamine + chondroitin sulfate b / dermatan sulfate (idoa2s-galnac4s), degradation product 2  (lysosome)
   Genes: Hexa or (Hexa and LOC100756663 and LOC100756951 and LOC100766960)

11. iduronate-2-sulfatase, lysosomal
   h2o + chondroitin sulfate b / dermatan sulfate (idoa2s-galnac4s), degradation product 2 => H+ + sulfate + chondroitin sulfate b / dermatan sulfate (idoa2s-galnac4s), degradation product 3  (lysosome)
   Genes: Ids

12. alpha-L-iduronidase, lysosomal
   h2o + chondroitin sulfate b / dermatan sulfate (idoa2s-galnac4s), degradation product 3 => l-iduronate + chondroitin sulfate a (galnac4s-glca), degradation product 3  (lysosome)
   Genes: Idua

13. N-acetylgalactosamine-4-sulfatase, lysosomal
   h2o + chondroitin sulfate e (galnac4,6dis-glca), free chain <=> H+ + sulfate + chondroitin sulfate e (galnac4,6dis-glca), degradation product 1  (lysosome)
   Genes: Arsb

14. N-acetylgalactosamine-6-sulfatase, lysosomal
   h2o + chondroitin sulfate e (galnac4,6dis-glca), degradation product 1 <=> H+ + sulfate + chondroitin sulfate e (galnac4,6dis-glca), degradation product 2  (lysosome)
   Genes: Ctsa and Glb1 and Galns and Neu1

15. beta-N-acetylhexosaminidase, lysosomal
   h2o + chondroitin sulfate e (galnac4,6dis-glca), degradation product 2 => n-acetyl-d-galactosamine + chondroitin sulfate e (galnac4,6dis-glca), degradation product 3  (lysosome)
   Genes: Hexa or (Hexa and LOC100756663 and LOC100756951 and LOC100766960)

16. beta-glucuronidase, lysosomal
   h2o + chondroitin sulfate e (galnac4,6dis-glca), degradation product 3 => d-glucuronate + chondroitin sulfate e (galnac4,6dis-glca), degradation product 4  (lysosome)
   Genes: Gusb

17. Beta-N-Acetylhexosaminidase A, Lysosomal
   3 h2o + chondroitin sulfate e (galnac4,6dis-glca), degradation product 4 => 2 H+ + 2 sulfate + n-acetyl-d-galactosamine + chondroitin sulfate e (galnac4,6dis-glca), degradation product 7  (lysosome)
   Genes: Hexa or (Hexa and LOC100756663 and LOC100756951 and LOC100766960)

18. degradation of proteoglycan linkage region, lysosomal
   5 h2o + chondroitin sulfate e (galnac4,6dis-glca), degradation product 7 => 2 H+ + 2 d-galactose + d-glucuronate + 2 sulfate + aldehydo-d-xylose  (lysosome)

19. N-acetylgalactosamine-4-sulfatase, lysosomal
   h2o + chondroitin sulfate e (galnac4,6dis-glca), degradation product 4 <=> H+ + sulfate + chondroitin sulfate e (galnac4,6dis-glca), degradation product 5  (lysosome)
   Genes: Arsb

20. N-acetylgalactosamine-6-sulfatase, lysosomal
   h2o + chondroitin sulfate e (galnac4,6dis-glca), degradation product 5 <=> H+ + sulfate + chondroitin sulfate e (galnac4,6dis-glca), degradation product 6  (lysosome)
   Genes: Ctsa and Glb1 and Galns and Neu1

21. beta-N-acetylhexosaminidase, lysosomal
   h2o + chondroitin sulfate e (galnac4,6dis-glca), degradation product 6 => n-acetyl-d-galactosamine + chondroitin sulfate e (galnac4,6dis-glca), degradation product 7  (lysosome)
   Genes: Hexa or (Hexa and LOC100756663 and LOC100756951 and LOC100766960)

22. N-acetylgalactosamine-6-sulfatase, lysosomal
   h2o + chondroitin sulfate c (galnac6s-glca), free chain <=> H+ + sulfate + chondroitin sulfate c (galnac6s-glca), degradation product 1  (lysosome)
   Genes: Ctsa and Glb1 and Galns and Neu1

23. beta-N-acetylhexosaminidase, lysosomal
   h2o + chondroitin sulfate c (galnac6s-glca), degradation product 1 => n-acetyl-d-galactosamine + chondroitin sulfate c (galnac6s-glca), degradation product 2  (lysosome)
   Genes: Hexa or (Hexa and LOC100756663 and LOC100756951 and LOC100766960)

24. beta-glucuronidase, lysosomal
   h2o + chondroitin sulfate c (galnac6s-glca), degradation product 2 => d-glucuronate + chondroitin sulfate c (galnac6s-glca), degradation product 3  (lysosome)
   Genes: Gusb

25. Beta-N-Acetylhexosaminidase A, Lysosomal
   2 h2o + chondroitin sulfate c (galnac6s-glca), degradation product 3 => H+ + sulfate + n-acetyl-d-galactosamine + chondroitin sulfate c (galnac6s-glca), degradation product 5  (lysosome)
   Genes: Hexa or (Hexa and LOC100756663 and LOC100756951 and LOC100766960)

26. degradation of proteoglycan linkage region, lysosomal
   4 h2o + chondroitin sulfate c (galnac6s-glca), degradation product 5 => H+ + 2 d-galactose + d-glucuronate + sulfate + aldehydo-d-xylose  (lysosome)

27. N-acetylgalactosamine-6-sulfatase, lysosomal
   h2o + chondroitin sulfate c (galnac6s-glca), degradation product 3 <=> H+ + sulfate + chondroitin sulfate c (galnac6s-glca), degradation product 4  (lysosome)
   Genes: Ctsa and Glb1 and Galns and Neu1

28. beta-N-acetylhexosaminidase, lysosomal
   h2o + chondroitin sulfate c (galnac6s-glca), degradation product 4 => n-acetyl-d-galactosamine + chondroitin sulfate c (galnac6s-glca), degradation product 5  (lysosome)
   Genes: Hexa or (Hexa and LOC100756663 and LOC100756951 and LOC100766960)

29. N-acetylgalactosamine-6-sulfatase, lysosomal
   h2o + chondroitin sulfate d (glcnac6s-glca2s), free chain <=> H+ + sulfate + chondroitin sulfate d (glcnac6s-glca2s), degradation product 1  (lysosome)
   Genes: Ctsa and Glb1 and Galns and Neu1

30. beta-N-acetylhexosaminidase, lysosomal
   h2o + chondroitin sulfate d (glcnac6s-glca2s), degradation product 1 => n-acetyl-d-galactosamine + chondroitin sulfate d (glcnac6s-glca2s), degradation product 2  (lysosome)
   Genes: Hexa or (Hexa and LOC100756663 and LOC100756951 and LOC100766960)

31. glucuronate-2-sulfatase, lysosomal
   h2o + chondroitin sulfate d (glcnac6s-glca2s), degradation product 2 => H+ + sulfate + chondroitin sulfate d (glcnac6s-glca2s), degradation product 3  (lysosome)

32. beta-glucuronidase, lysosomal
   h2o + chondroitin sulfate d (glcnac6s-glca2s), degradation product 3 => d-glucuronate + chondroitin sulfate d (glcnac6s-glca2s), degradation product 4  (lysosome)
   Genes: Gusb

33. Beta-N-Acetylhexosaminidase A, Lysosomal
   2 h2o + chondroitin sulfate d (glcnac6s-glca2s), degradation product 4 => H+ + sulfate + n-acetyl-d-galactosamine + chondroitin sulfate d (glcnac6s-glca2s), degradation product 6  (lysosome)
   Genes: Hexa or (Hexa and LOC100756663 and LOC100756951 and LOC100766960)

34. glucuronate-2-sulfatase, lysosomal
   h2o + chondroitin sulfate d (glcnac6s-glca2s), degradation product 6 => H+ + sulfate + chondroitin sulfate c (galnac6s-glca), degradation product 5  (lysosome)

35. N-acetylgalactosamine-6-sulfatase, lysosomal
   h2o + chondroitin sulfate d (glcnac6s-glca2s), degradation product 4 <=> H+ + sulfate + chondroitin sulfate d (glcnac6s-glca2s), degradation product 5  (lysosome)
   Genes: Ctsa and Glb1 and Galns and Neu1

36. beta-N-acetylhexosaminidase, lysosomal
   h2o + chondroitin sulfate d (glcnac6s-glca2s), degradation product 5 => n-acetyl-d-galactosamine + chondroitin sulfate d (glcnac6s-glca2s), degradation product 6  (lysosome)
   Genes: Hexa or (Hexa and LOC100756663 and LOC100756951 and LOC100766960)

37. chondroitin sulfate B proteoglycan protease, lysosome (endosome)
   h2o + chondroitin sulfate b / dermatan sulfate (idoa2s-galnac4s) proteoglycan => protein-linked serine residue (glycosaminoglycan attachment site) + chondroitin sulfate b / dermatan sulfate (idoa2s-galnac4s), free chain  (lysosome)
   Genes: Hyal1

38. Beta-N-Acetylhexosaminidase A, Lysosomal
   2 h2o + chondroitin sulfate b / dermatan sulfate (idoa2s-galnac4s), free chain => H+ + sulfate + n-acetyl-d-galactosamine + chondroitin sulfate b / dermatan sulfate (idoa2s-galnac4s), degradation product 2  (lysosome)
   Genes: Hexa or (Hexa and LOC100756663 and LOC100756951 and LOC100766960)

39. chondroitin sulfate C proteoglycan protease, lysosome (endosome)
   h2o + chondroitin sulfate c (galnac6s-glca) proteoglycan => protein-linked serine residue (glycosaminoglycan attachment site) + chondroitin sulfate c (galnac6s-glca), free chain  (lysosome)
   Genes: Hyal1

40. Beta-N-Acetylhexosaminidase A, Lysosomal
   2 h2o + chondroitin sulfate c (galnac6s-glca), free chain => H+ + sulfate + n-acetyl-d-galactosamine + chondroitin sulfate c (galnac6s-glca), degradation product 2  (lysosome)
   Genes: Hexa or (Hexa and LOC100756663 and LOC100756951 and LOC100766960)

41. chondroitin sulfate D proteoglycan protease, lysosome (endosome)
   h2o + chondroitin sulfate d (glcnac6s-glca2s) proteoglycan => protein-linked serine residue (glycosaminoglycan attachment site) + chondroitin sulfate d (glcnac6s-glca2s), free chain  (lysosome)
   Genes: Hyal1

42. Beta-N-Acetylhexosaminidase A, Lysosomal
   2 h2o + chondroitin sulfate d (glcnac6s-glca2s), free chain => H+ + sulfate + n-acetyl-d-galactosamine + chondroitin sulfate d (glcnac6s-glca2s), degradation product 2  (lysosome)
   Genes: Hexa or (Hexa and LOC100756663 and LOC100756951 and LOC100766960)

43. chondroitin sulfate E proteoglycan protease, lysosome (endosome)
   h2o + chondroitin sulfate e (galnac4,6dis-glca) proteoglycan => protein-linked serine residue (glycosaminoglycan attachment site) + chondroitin sulfate e (galnac4,6dis-glca), free chain  (lysosome)
   Genes: Hyal1

44. Beta-N-Acetylhexosaminidase A, Lysosomal
   3 h2o + chondroitin sulfate e (galnac4,6dis-glca), free chain => 2 H+ + 2 sulfate + n-acetyl-d-galactosamine + chondroitin sulfate e (galnac4,6dis-glca), degradation product 3  (lysosome)
   Genes: Hexa or (Hexa and LOC100756663 and LOC100756951 and LOC100766960)

Subsystem: CHONDROITIN SULFATE DEGRADATION